# Cardiolipin Biosynthesis CL(i-16:0/a-17:0/i-20:0/25:0) (PW375130)

Organism: Homo sapiens
Category: Metabolic

## Description
Cardiolipin (CL) is an important component of the inner mitochondrial membrane where it constitutes about 20% of the total lipid composition. It is essential for the optimal function of numerous enzymes that are involved in mitochondrial energy metabolism (Wikipedia). Cardiolipin biosynthesis occurs mainly in the mitochondria, but there also exists an alternative synthesis route for CDP-diacylglycerol that takes place in the endoplasmic reticulum. This second route may supplement this pathway. All membrane-localized enzymes are coloured dark green in the image. First, dihydroxyacetone phosphate (or glycerone phosphate) from glycolysis is used by the cytosolic enzyme glycerol-3-phosphate dehydrogenase [NAD(+)] to synthesize sn-glycerol 3-phosphate. Second, the mitochondrial outer membrane enzyme glycerol-3-phosphate acyltransferase esterifies an acyl-group to the sn-1 position of sn-glycerol 3-phosphate to form 1-acyl-sn-glycerol 3-phosphate (lysophosphatidic acid or LPA). Third, the enzyme 1-acyl-sn-glycerol-3-phosphate acyltransferase converts LPA into phosphatidic acid (PA or 1,2-diacyl-sn-glycerol 3-phosphate) by esterifying an acyl-group to the sn-2 position of the glycerol backbone. PA is then transferred to the inner mitochondrial membrane to continue cardiolipin synthesis. Fourth, magnesium-dependent phosphatidate cytidylyltransferase catalyzes the conversion of PA into CDP-diacylglycerol. Fifth, CDP-diacylglycerol--glycerol-3-phosphate 3-phosphatidyltransferase synthesizes phosphatidylglycerophosphate (PGP). Sixth, phosphatidylglycerophosphatase and protein-tyrosine phosphatase dephosphorylates PGP to form phosphatidylglycerol (PG). Last, cardiolipin synthase catalyzes the synthesis of cardiolipin by transferring a phosphatidyl group from a second CDP-diacylglycerol to PG. It requires a divalent metal cation cofactor.

## Proteins
Glycerol-3-phosphate dehydrogenase [NAD(+)], cytoplasmic (GPD1, P21695); 1-Acyl-sn-glycerol-3-phosphate acyltransferase epsilon (AGPAT5, Q9NUQ2); Phosphatidate cytidylyltransferase 2 (CDS2, O95674); CDP-diacylglycerol--glycerol-3-phosphate 3-phosphatidyltransferase, mitochondrial (PGS1, Q32NB8); Phosphatidylglycerophosphatase and protein-tyrosine phosphatase 1 (PTPMT1, Q8WUK0); Cardiolipin synthase (CRLS1, Q9UJA2); Glycerol-3-phosphate acyltransferase

## Genes in the diagram
GPAM

## Metabolites
Anteisoheptadecanoyl-CoA; CDP-DG(i-16:0/a-17:0); Coenzyme A; Cytidine monophosphate; Cytidine triphosphate; Dihydroxyacetone phosphate; Glycerol 3-phosphate; Hydrogen Ion; Isohexadecanoyl-CoA; NAD; NADH; PG(16:0/16:0); Phosphate; Pyrophosphate; Water

## Reactions among these elements
1. Dihydroxyacetone phosphate + NADH => Glycerol 3-phosphate + NAD; enzyme: Glycerol-3-phosphate dehydrogenase [NAD(+)], cytoplasmic (GPD1)

## References
PMID 16678169, PMID 21173190, PMID 22409430, PMID 16460752